TannulataAnkara (maureencarey/paradigm): One carbon pool by folate
Organism: an organism or community that the file does not name
3 reactions and 1 gene.
The model file names no subsystems; reactions are grouped by the subsystem or pathway that their identifiers have in BiGG, VMH, KEGG or MetaCyc, so a group may be only a fragment of its pathway.

1. Folate reductase (FOLR2_1), EC 1.5.1.3
   Folate + H+ + NADPH → 7,8-Dihydrofolate + NADP+  (cytosol)
   Genes: TA08775-t26_1-p1

2. Dihydrofolate reductase (NAD+) (DHFR2i), EC 1.5.1.3
   7,8-Dihydrofolate + H+ + NADH → NAD+ + 5,6,7,8-Tetrahydrofolate  (cytosol)
   Genes: TA08775-t26_1-p1

3. Glycine cleavage complex (GCCb), EC 2.1.2.10
   S Aminomethyldihydrolipoylprotein + 5,6,7,8-Tetrahydrofolate → Dihydrolipolprotein + 5,10-Methylenetetrahydrofolate + Ammonium  (cytosol)